Organism: Homo sapiens
Category: Metabolite Pathway / Metabolic

## Summary
A triglyceride (TG, triacylglycerol, TAG, or triacylglyceride) is an ester derived from glycerol and three fatty acids. Triglycerides are the main constituents of body fat in humans and other animals, as well as vegetable fat. They are also present in the blood to enable the bidirectional transference of adipose fat and blood glucose from the liver, and are a major component of human skin oils. (Wikipedia) De novo biosynthesis of triglycerides is also known as the phosphatidic acid pathway, and it is mainly associated with the liver and adipose tissue. All membrane-localized enzymes are coloured dark green in the image. First, dihydroxyacetone phosphate (or glycerone phosphate) from glycolysis is used by the cytosolic enzyme glycerol-3-phosphate dehydrogenase [NAD(+)] to synthesize sn-glycerol 3-phosphate. Second, the mitochondrial outer membrane enzyme glycerol-3-phosphate acyltransferase esterifies an acyl-group to the sn-1 position of sn-glycerol 3-phosphate to form 1-acyl-sn-glycerol 3-phosphate (lysophosphatidic acid or LPA). The next three steps are localized to the endoplasmic reticulum membrane. The enzyme 1-acyl-sn-glycerol-3-phosphate acyltransferase converts LPA into phosphatidic acid (1,2-diacyl-sn-glycerol 3-phosphate) by esterifying an acyl-group to the sn-2 position of the glycerol backbone. Next, magnesium-dependent phosphatidate phosphatase catalyzes the conversion of phosphatidic acid into diacylglycerol. Last, the enzyme diacylglycerol O-acyltransferase synthesizes triacylglycerol from diacylglycerol and a fatty acyl-CoA.

## Proteins
Glycerol-3-phosphate acyltransferase 1, mitochondrial (GPAM, Q9HCL2); Glycerol-3-phosphate dehydrogenase [NAD(+)], cytoplasmic (GPD1, P21695); 1-acyl-sn-glycerol-3-phosphate acyltransferase alpha (AGPAT1, Q99943); Diacylglycerol O-acyltransferase 1 (DGAT1, O75907); Phosphatidate phosphatase LPIN1 (LPIN1, Q14693)

## Metabolites
Coenzyme A; DG(14:1(9Z)/18:3(6Z,9Z,12Z)/0:0); Dihydroxyacetone phosphate; Glycerol 3-phosphate; Hydrogen Ion; LPA(14:1(9Z)/0:0); Linoleoyl-CoA; Myristoleoyl-CoA; NAD; NADH; PA(14:1(9Z)/18:3(6Z,9Z,12Z)); Phosphate; TG(14:1(9Z)/18:3(6Z,9Z,12Z)/18:2(9Z,12Z)); Water; gamma-Linolenoyl-CoA

## Reactions and transport
1. NADH + Dihydroxyacetone phosphate + Hydrogen Ion => NAD + Glycerol 3-phosphate; enzyme: Glycerol-3-phosphate dehydrogenase [NAD(+)], cytoplasmic (GPD1)
2. Myristoleoyl-CoA + Glycerol 3-phosphate => Coenzyme A + LPA(14:1(9Z)/0:0); enzyme: Glycerol-3-phosphate acyltransferase 1, mitochondrial (GPAM)
3. gamma-Linolenoyl-CoA + LPA(14:1(9Z)/0:0) => Coenzyme A + PA(14:1(9Z)/18:3(6Z,9Z,12Z)); enzyme: 1-acyl-sn-glycerol-3-phosphate acyltransferase alpha (AGPAT1)
4. Water + PA(14:1(9Z)/18:3(6Z,9Z,12Z)) => DG(14:1(9Z)/18:3(6Z,9Z,12Z)/0:0) + Phosphate; enzyme: Phosphatidate phosphatase LPIN1 (LPIN1)
5. Linoleoyl-CoA + DG(14:1(9Z)/18:3(6Z,9Z,12Z)/0:0) => Coenzyme A + TG(14:1(9Z)/18:3(6Z,9Z,12Z)/18:2(9Z,12Z)); enzyme: Diacylglycerol O-acyltransferase 1 (DGAT1)

## Linked pathways
Glycolysis via Dihydroxyacetone phosphate

## References
PMID 18238778, PMID 21873652, PMID 16214399, PMID 8944226, PMID 24549054, PMID 7772607, PMID 14702039, PMID 17974005

Pathway: De Novo Triacylglycerol Biosynthesis TG(14:1(9Z)/18:3(6Z,9Z,12Z)/18:2(9Z,12Z)) (SMP0020967, PW021842)